One subsystem of Roseibacterium-elongatum (paromita98/RECONSTRUCTION-OF-GENOME-SCALE-METABOLIC-MODEL), a genome-scale metabolic model of Roseicyclus elongatus: 6 reactions and 2 genes.

reaction | equation | compartment | EC | gene rule | PMID
fumarate reductase | Fumarate + Menaquinol 8 -> Succinate + Menaquinone 8 | cytosol | 1.3.5.1 | NZ_CP004372_1_1661608_1660919 | -
fumarate reductase complex (i.e. FRD, involved in anaerobic respiration, repressed in aerobic respiration) | Succinate + Ubiquinone-8 -> Fumarate + Ubiquinol-8 | cytosol | 1.3.5.1 | NZ_CP004372_1_1661608_1660919 or NZ_CP004372_1_1663525_1661729 | -
fumarate reductase | Fumarate + 2-Demethylmenaquinol 8 -> Succinate + 2-Demethylmenaquinone 8 | cytosol | 1.3.5.1 | NZ_CP004372_1_1661608_1660919 | -
Succinic dehydrogenase | Succinate + Ubiquinone-6 -> Fumarate + Ubiquinol-6 | cytosol | 1.3.5.1 | NZ_CP004372_1_1661608_1660919 or NZ_CP004372_1_1663525_1661729 | -
succinate dehydrogenase (menaquinol 7:0 proton) | Fumarate [cytosol] + mql7 [extracellular space] <-> Succinate [cytosol] + Menaquinone 7 [extracellular space] | several | 1.3.5.1 | NZ_CP004372_1_1661608_1660919 | -
succinate dehydrogenase (methylmenaquinol 7: 0proton) | Fumarate [cytosol] + methymenaquinol 7 [extracellular space] -> Succinate [cytosol] + methylmenaquinone 7 [extracellular space] | several | 1.3.5.1 | NZ_CP004372_1_1661608_1660919 | -

Subsystem: hydrogen to fumarate electron transfer